One subsystem of AGORA2 Blautia massiliensis GD9, a genome-scale metabolic model of Blautia massiliensis GD9, version 2.01: 3 reactions and 7 genes.

reaction | equation | compartment | EC | gene rule | PMID
AMP,sulfite:(FAD) oxidoreductase | AMP + FAD + 2 H+ + Sulfite ⇌ 5-adenylyl sulfate(2-) + FADH2 | cytosol | 1.8.99.2 | BN3261_RS13095 and BN3261_RS13100 | -
Sulfate adenyltransferase | ATP + GTP + H2O + sulfate → 5-adenylyl sulfate(2-) + GDP + phosphate + Diphosphate | cytosol | 2.7.7.4 | BN3261_RS13085 and BN3261_RS13090 | -
Thioredoxin reductase (EC 1.8.1.9) | H+ + NADPH + Oxidized thioredoxin ⇌ NADP+ + Reduced thioredoxin | cytosol | 1.8.1.9 | BN3261_RS06425 or BN3261_RS11285 or BN3261_RS03150 | -

Genes: BN3261_RS13095, BN3261_RS13100, BN3261_RS13085, BN3261_RS13090, BN3261_RS06425, BN3261_RS11285, BN3261_RS03150

Subsystem: Sulfur metabolism